Starch and sucrose metabolism in Streptococcus pneumoniae EU NP04
Subsystem of AGORA2 Streptococcus pneumoniae EU NP04, a genome-scale metabolic model of Streptococcus pneumoniae EU NP04, version 2.01. It holds 18 reactions and 6 genes.

- Maltose + maltotriose → D-glucose + Maltotetraose in the cytosol. Amylomaltase (maltotriose) (EC 2.4.1.25), encoded by CN48_RS13240.
- H2O + alpha-Methyl-D-glucoside ⇌ D-glucose + methanol in the cytosol. beta-glucosidase (methyl-alpha-D-glucoside) (EC 3.2.1.21), encoded by CN48_RS12725 or CN48_RS05100.
- H2O + beta-Methylglucoside ⇌ D-glucose + methanol in the cytosol. beta-glucosidase (EC 3.2.1.21), encoded by CN48_RS05100 or CN48_RS12725.
- Maltose + Maltotetraose → D-glucose + maltopentaose in the cytosol. Amylomaltase (maltotetraose) (EC 2.4.1.25), encoded by CN48_RS13240.
- Maltose + maltopentaose → D-glucose + Maltohexaose in the cytosol. Amylomaltase (maltopentaose) (EC 2.4.1.25), encoded by CN48_RS13240.
- Maltose + Maltohexaose → D-glucose + maltoheptaose in the cytosol. Amylomaltase (maltohexaose) (EC 2.4.1.25), encoded by CN48_RS13240.
- maltoheptaose + phosphate ⇌ D-Glucose 1-phosphate + Maltohexaose in the cytosol. Maltodextrin phosphorylase (maltoheptaose) (EC 2.4.1.1), encoded by CN48_RS13235.
- maltopentaose + phosphate ⇌ D-Glucose 1-phosphate + Maltotetraose in the cytosol. Maltodextrin phosphorylase (maltopentaose) (EC 2.4.1.1), encoded by CN48_RS13235.
- Maltohexaose + phosphate ⇌ D-Glucose 1-phosphate + maltopentaose in the cytosol. Maltodextrin phosphorylase (maltohexaose) (EC 2.4.1.1), encoded by CN48_RS13235.
- glycogen, structure 2 (glycogenin-1,6-{7[1,4-Glc], 4[1,4-Glc]}) + 8 H2O → 8 D-glucose + glycogen, structure 4 (glycogenin-1,6-{2[1,4-Glc], [1,4-Glc]}) in the extracellular space. Alpha-Amylase, Extracellular (Glygn2 -> Glygn4), no gene assigned.
- glycogen, structure 4 (glycogenin-1,6-{2[1,4-Glc], [1,4-Glc]}) + H2O → D-glucose + glycogen, structure 5 (glycogenin-2[1,4-Glc]) in the extracellular space. Oligo-1, 6-Glucosidase (Glygn4 -> Glygn5), Extracellular, no gene assigned.
- glycogen, structure 5 (glycogenin-2[1,4-Glc]) + H2O → Tyr-194 of apo-glycogenin protein (primer for glycogen synthesis) + Maltose in the extracellular space. Glucoamylase, Extracellular (Glygn5 -> Malt), no gene assigned.
- cellobiose + H2O → 2 D-glucose in the cytosol. 1,4-beta-D-Glucan glucohydrolase (EC 3.2.1.21), encoded by CN48_RS12725 or CN48_RS05100.
- H2O + Sucrose 6-phosphate → D-Fructose + D-Glucose 6-phosphate in the cytosol. beta-fructofuranosidase (EC 3.2.1.26), no gene assigned.
- ADP alpha-D-glucoside(2-) → ADP + Glycogen + H+ in the cytosol. glycogen synthase (ADPGlc) (EC 2.4.1.21), encoded by CN48_RS09055.
- Glycogen + phosphate → D-Glucose 1-phosphate in the cytosol. glycogen phosphorylase, encoded by CN48_RS13235.
- H2O + Maltose 6-phosphate → D-Glucose 6-phosphate + D-glucose in the cytosol. maltose-6-phosphate hydrolase (EC 3.2.1.122), no gene assigned.
- H2O + alpha,alpha-Trehalose 6-phosphate → D-Glucose 6-phosphate + D-glucose in the cytosol. trehalose-6-phosphate hydrolase (EC 3.2.1.93), encoded by CN48_RS12430.

Genes: CN48_RS13240, CN48_RS12725, CN48_RS05100, CN48_RS13235, CN48_RS09055, CN48_RS12430